One subsystem of SRR9220176.asm1 (Gibbons-Lab/2021_microbiome_course_data), a genome-scale metabolic model of an organism or community that the file does not name: 6 reactions and 5 genes.
The model file names no subsystems; reactions are grouped by the subsystem or pathway that their identifiers have in BiGG, VMH, KEGG or MetaCyc, so a group may be only a fragment of its pathway.

- 5-amino-1-(5-phospho-D-ribosyl)imidazole + H2O → 4-Amino-5-hydroxymethyl-2-methylpyrimidine + Glycolaldehyde + 0.5 O2 + Phosphate in the cytosol. 4 amino 5 hydroxymethyl 2 methylpyrimidine synthetase, encoded by k141_141_3 or k141_204_1.
- Dethiobiotin + 2 Sulfur → Biotin + Hydrogen sulfide in the cytosol. Biotin synthase (EC 2.8.1.6), encoded by k141_239_3.
- Fe2+ + Protoporphyrin → 2 H+ + Protoheme in the cytosol. Heme B synthesis reaction (EC 4.99.1.1), no gene assigned.
- 2 S-Adenosyl-L-methionine + Uroporphyrinogen III → 2 S-Adenosyl-L-homocysteine + 2 H+ + Dihydrosirohydrochlorin in the cytosol. Uroporphyrinogen methyltransferase (EC 2.1.1.107), encoded by k141_224_54.
- Nicotinamide adenine dinucleotide + Dihydrosirohydrochlorin → H+ + Nicotinamide adenine dinucleotide - reduced + Sirohydrochlorin in the cytosol. Sirohydrochlorin dehydrogenase  NAD (EC 1.3.1.76), encoded by k141_224_56.
- Fe2+ + Sirohydrochlorin → 2 H+ + Siroheme in the cytosol. Sirohydrochlorin ferrochetalase (EC 4.99.1.4), no gene assigned.

Subsystem: Coenzymes and prosthetic groups